Model Exported from COBRA Toolbox (emilpaulitz/PCM): Ubiquinone and other terpenoid-quinone biosynthesis
Organism: an organism or community that the file does not name
18 reactions and 11 genes.

- [PR010401] Phytyl_diphosphate + Homogentisate → CO2, carbon dioxide + Diphosphate, Pyrophosphate + 2-Methyl-6-phytylquinol in the chloroplast. phytyl-diphosphate:homogentisate phytyltransferase (decarboxylating) (EC 2.5.1.115), encoded by At2g18950. Imported from aragem model, gpr from Uniprot
- S-Adenosylmethionine + 2-Methyl-6-phytylquinol ⇌ Adenosylhomocysteine + H+, proton + 2,3-Dimethyl-5-phytylquinol in the chloroplast. S-adenosyl-L-methionine:2-methyl-6-phytyl-1,4-benzoquinol C3-methyltransferase (EC 2.1.1.295), encoded by At3g63410.
- S-Adenosylmethionine + Demethylphylloquinol ⇌ Adenosylhomocysteine + H+, proton + Phylloquinol in the chloroplast. S-adenosyl-L-methionine:2-phytyl-1,4-naphthoquinol C-methyltransferase (EC 2.1.1.329), encoded by At1g23360.
- 2 H+, proton + Chorismate ⇌ Isochorismate in the chloroplast. chorismate hydroxymutase (EC 5.4.4.2), encoded by At1g18870 or At1g74710.
- alpha-Ketoglutarate, 2-Oxoglutarate + 2 H+, proton + Isochorismate → CO2, carbon dioxide + 2-Succinyl-5-enolpyruvyl-6-hydroxy-3-cyclohexene-1-carboxylate in the chloroplast. 2-succinyl-5-enolpyruvyl-6-hydroxy-3-cyclohexene-1-carboxylate synthase (EC 2.2.1.9), encoded by At1g68890/At1g68900. Imported from aragem model, gpr from Uniprot
- 2-Succinyl-5-enolpyruvyl-6-hydroxy-3-cyclohexene-1-carboxylate → Pyruvate + H+, proton + (1R,6R)-6-Hydroxy-2-succinylcyclohexa-2,4-diene-1-carboxylate in the chloroplast. 2-succinyl-6-hydroxy-2,4-cyclohexadiene-1-carboxylate synthase (EC 4.2.99.20), encoded by At1g68890/At1g68900. Imported from aragem model, gpr from Uniprot
- Adenosine 5-triphosphate + Coenzyme A + 3 H+, proton + 2-Succinylbenzoate → Diphosphate, Pyrophosphate + Adenosine 5-monophosphate + 2-Succinylbenzoyl-CoA in the chloroplast. O-succinylbenzoate:CoA ligase (AMP-forming) (EC 6.2.1.26), encoded by At1g30520. Imported from aragem model, gpr from Uniprot
- 2-Succinylbenzoyl-CoA → H2O, water + 1,4-Dihydroxy-2-naphthoyl-CoA in the chloroplast. 4-(2-carboxyphenyl)-4-oxobutanoyl-CoA dehydratase (cyclizing) (EC 4.1.3.36), no gene assigned. Evidence and GPR from Uniprot or BRENDA
- Nicotinamide adenine dinucleotide phosphate - reduced + H+, proton + 2-Phytyl-1,4-naphthoquinone ⇌ Nicotinamide adenine dinucleotide phosphate + Demethylphylloquinol in the chloroplast. NADPH:demethylphylloquinone oxidoreductase (EC 1.6.5.12), encoded by At5g08740.
- S-Adenosylmethionine + 6-Geranylgeranyl-2-methylbenzene-1,4-diol ⇌ Adenosylhomocysteine + H+, proton + 6-Geranylgeranyl-2,3-dimethylbenzene-1,4-diol in the chloroplast. S-adenosyl-L-methionine:6-geranylgeranyl-2-methylbenzene-1,4-diol C3-methyltransferase (EC 2.1.1.295), encoded by At3g63410.
- Nicotinamide adenine dinucleotide - reduced + H+, proton + Phylloquinone → Nicotinamide adenine dinucleotide + Phylloquinol in the chloroplast. NADH:phylloquinone oxidoreductase (EC 1.6.5.2), no gene assigned. Evidence and GPR from Uniprot or BRENDA
- (1R,6R)-6-Hydroxy-2-succinylcyclohexa-2,4-diene-1-carboxylate → H2O, water + 2-Succinylbenzoate in the chloroplast. (1R,6R)-6-hydroxy-2-succinylcyclohexa-2,4-diene-1-carboxylate hydrolyase (2-succinylbenzoate-forming) (EC 4.2.1.113), encoded by At1g68890/At1g68900. Imported from aragem model, gpr from Uniprot
- 2,3-Dimethyl-5-phytylquinol ⇌ gamma-Tocopherol in the chloroplast. gamma-tocopherol lyase (decyclizing) (EC 5.5.1.24), encoded by At4g32770.
- S-Adenosylmethionine + gamma-Tocopherol → Adenosylhomocysteine + H+, proton + alpha-Tocopherol in the chloroplast. S-adenosyl-L-methionine:gamma-tocopherol 5-O-methyltransferase (EC 2.1.1.95), encoded by At1g64970. Imported from aragem model, gpr from Uniprot
- 2-Methyl-6-phytylquinol ⇌ delta-Tocopherol in the chloroplast. delta-tocopherol lyase (decyclizing) (EC 5.5.1.24), encoded by At4g32770.
- S-Adenosylmethionine + delta-Tocopherol → Adenosylhomocysteine + H+, proton + beta-Tocopherol in the chloroplast. S-adenosyl-L-methionine:delta-tocopherol 5-O-methyltransferase (EC 2.1.1.95), encoded by At1g64970. Imported from aragem model, gpr from Uniprot
- Geranylgeranyl_diphosphate + Homogentisate → CO2, carbon dioxide + Diphosphate, Pyrophosphate + 6-Geranylgeranyl-2-methylbenzene-1,4-diol in the chloroplast. geranylgeranyl-diphosphate:homogentisate geranylgeranyltransferase (EC 2.5.1.116), no gene assigned. Imported from aragem model, gpr from Uniprot
- [PR010401] Phytyl_diphosphate + 2-Carboxy-1,4-naphthoquinone → CO2, carbon dioxide + Diphosphate, Pyrophosphate + 2-Phytyl-1,4-naphthoquinone in the chloroplast. phytyl-diphosphate:2-carboxy-1,4-naphthoquinone phytyltransferase (EC 2.5.1.130), encoded by At1g60600. Evidence and GPR from Uniprot or BRENDA

Genes: At1g64970, At2g18950, At3g63410, At4g32770, At1g23360, At1g18870, At1g74710, At1g68890/At1g68900, At1g30520, At5g08740, At1g60600